C5-Branched dibasic acid metabolism - Xanthomonas euvesicatoria pv. vesicatoria
KEGG pathway xcv00660
Organism: Xanthomonas euvesicatoria pv. vesicatoria (Prokaryotes > Bacteria > other Gammaproteobacteria > Xanthomonas)
The steps and any description are KEGG's general ones. This genome's genes are matched to them by orthology.
Class: Metabolism > Carbohydrate metabolism

Isoleucine biosynthesis, pyruvate => 2-oxobutanoate (module M00535, partly present):
(1) Pyruvate => (R)-2-Methylmalate. Reaction R07399. No gene is listed for this step.
(2) (R)-2-Methylmalate <=> 2-Methylmaleate. (R)-2-Methylmalate <=> 2-Methylmaleate + H2O (R03896, EC 4.2.1.35). Catalysed by 3-isopropylmalate/(R)-2-methylmalate dehydratase large subunit: leuC (XCV3586); 3-isopropylmalate/(R)-2-methylmalate dehydratase small subunit: leuD (XCV3585).
(3) 2-Methylmaleate <=> D-erythro-3-Methylmalate. 2-Methylmaleate + H2O <=> D-erythro-3-Methylmalate (R03898, EC 4.2.1.35). Catalysed by 3-isopropylmalate/(R)-2-methylmalate dehydratase large subunit: leuC; 3-isopropylmalate/(R)-2-methylmalate dehydratase small subunit: leuD.
(4) D-erythro-3-Methylmalate <=> 2-Oxobutanoate. 2-Oxobutanoate + CO2 + NADH + H+ <=> D-erythro-3-Methylmalate + NAD+ (R00994, EC 1.1.1.85). Catalysed by 3-isopropylmalate dehydrogenase: leuB (XCV3584).

Further reactions:
- Pyruvate => Parapyruvate. Parapyruvate <=> 2 Pyruvate (R00008, EC 4.1.3.17). Catalysed by 4-hydroxy-4-methyl-2-oxoglutarate aldolase: XCV4253.
- Pyruvate => (S)-2-Acetolactate. (S)-2-Acetolactate + CO2 <=> 2 Pyruvate (R00226, EC 2.2.1.6). Catalysed by acetolactate synthase I/II/III large subunit: ilvG (XCV3580); acetolactate synthase II small subunit: XCV3581.
- Itaconate <=> Itaconyl-CoA. ATP + Itaconate + CoA <=> ADP + Orthophosphate + Itaconyl-CoA (R02404, EC 6.2.1.5). Catalysed by succinyl-CoA synthetase alpha subunit: sucD (XCV3348); succinyl-CoA synthetase beta subunit: succ (XCV3349).
